One subsystem of BL7 (wtscott31/megasphaera-mjr8396c-gem), a genome-scale metabolic model of an organism or community that the file does not name: 12 reactions and 3 genes.

- H2O + NAD + alpha-Tolualdehyde ⇌ H+ + NADH + PACT in the cytosol. Phenylacetaldehyde:NAD+ oxidoreductase (EC 1.2.1.39), encoded by APHX01000023_1_130 or APHX01000023_1_75.
- 2-Oxoglutarate + L-Aspartate ⇌ L-Glutamate + Oxaloacetate in the cytosol. L-Aspartate:2-oxoglutarate aminotransferase (EC 2.6.1.1, 2.6.1.57, 2.6.1.27), encoded by APHX01000084_1_1.
- 2-Oxoglutarate + L-Tryptophan ⇌ L-Glutamate + Indolepyruvate in the cytosol. L-Tryptophan:2-oxoglutarate aminotransferase (EC 2.6.1.1, 2.6.1.57, 2.6.1.27), encoded by APHX01000084_1_1.
- 2-Oxoglutarate + L-Phenylalanine ⇌ L-Glutamate + Phenylpyruvate in the cytosol. L-Phenylalanine:2-oxoglutarate aminotransferase (EC 2.6.1.1, 2.6.1.57, 2.6.1.27), encoded by APHX01000084_1_1.
- 2-Oxoglutarate + L-Tyrosine ⇌ L-Glutamate + p-hydroxyphenylpyruvate in the cytosol. L-Tyrosine:2-oxoglutarate aminotransferase (EC 2.6.1.1, 2.6.1.57, 2.6.1.27), encoded by APHX01000084_1_1.
- 2-Oxoglutarate + L-Cysteine ⇌ L-Glutamate + Mercaptopyruvate in the cytosol. L-Cysteine:2-oxoglutarate aminotransferase (EC 2.6.1.1, 2.6.1.57, 2.6.1.27), encoded by APHX01000084_1_1.
- 2-Oxoglutarate + L-Cysteate ⇌ L-Glutamate + 3-Sulfopyruvate in the cytosol. L-Cysteate:2-oxoglutarate aminotransferase (EC 2.6.1.1, 2.6.1.57, 2.6.1.27), encoded by APHX01000084_1_1.
- 2-Oxoglutarate + 3-Sulfinoalanine ⇌ L-Glutamate + 3-Sulfinopyruvate in the cytosol. 3-Sulfino-L-alanine:2-oxoglutarate aminotransferase (EC 2.6.1.1, 2.6.1.57, 2.6.1.27), encoded by APHX01000084_1_1.
- 2-Oxoglutarate + 5-Hydroxy-L-tryptophan ⇌ L-Glutamate + 5-Hydroxyindolepyruvate in the cytosol. 5-Hydroxy-L-tryptophan:2-oxoglutarate aminotransferase (EC 2.6.1.1, 2.6.1.57, 2.6.1.27), encoded by APHX01000084_1_1.
- L-Glutamate + 4-methylthio 2-oxobutyrate ⇌ 2-Oxoglutarate + L-Methionine in the cytosol. 2-keto-4-methylthiobutyrate transamination (EC 2.6.1.1, 2.6.1.57, 2.6.1.27), encoded by APHX01000084_1_1.
- 2-Oxoglutarate + (2S,4R)-2-amino-4-hydroxypentanedioate ⇌ L-Glutamate + (2R)-2-hydroxy-4-oxopentanedioate in the cytosol. L-erythro-4-Hydroxyglutamate:2-oxoglutarate aminotransferase (EC 2.6.1.1, 2.6.1.57, 2.6.1.27), encoded by APHX01000084_1_1.
- Oxaloacetate + Pretyrosine ⇌ L-Aspartate + Prephenate in the cytosol. L-arogenate:2-oxoglutarate aminotransferase (EC 2.6.1.1, 2.6.1.57, 2.6.1.27), encoded by APHX01000084_1_1.

Subsystem: L-phenylalanine degradation II (anaerobic)